EMBL GEMs Prevotella amnii DSM 23384 JCM 14753: Glycolysis / Gluconeogenesis
Organism: Prevotella amnii DSM 23384 JCM 14753
18 reactions and 20 genes.
The model file names no subsystems; reactions are grouped by the subsystem or pathway that their identifiers have in BiGG, VMH, KEGG or MetaCyc, so a group may be only a fragment of its pathway.

1. Enolase (ENO), EC 4.2.1.11
   D-Glycerate 2-phosphate <=> H2O + Phosphoenolpyruvate  (cytosol)
   Genes: WP_008450344.1

2. Pyruvate kinase (PYK), EC 2.7.1.40
   ADP + H+ + Phosphoenolpyruvate => ATP + Pyruvate  (cytosol)
   Genes: WP_008447285.1 or WP_008450246.1

3. Glucose-1-phosphatase (G1PPpp), EC 3.1.3.10
   D-Glucose 1-phosphate + H2O => D-Glucose + Phosphate  (periplasm)
   Genes: WP_008448734.1

4. Phosphoglycerate mutase (PGM), EC 5.4.2.12
   D-Glycerate 2-phosphate <=> 3-Phospho-D-glycerate  (cytosol)
   Genes: WP_019035965.1 or WP_024992648.1

5. Phosphoglycerate kinase (PGK), EC 2.7.2.3
   3-Phospho-D-glycerate + ATP <=> 3-Phospho-D-glyceroyl phosphate + ADP  (cytosol)
   Genes: WP_008448381.1

6. Glyceraldehyde-3-phosphate dehydrogenase (GAPD), EC 1.2.1.59
   Glyceraldehyde 3-phosphate + NAD+ + Phosphate <=> 3-Phospho-D-glyceroyl phosphate + H+ + NADH  (cytosol)
   Genes: WP_008450450.1

7. Fructose-bisphosphate aldolase (FBA), EC 4.1.2.13
   D-Fructose 1,6-bisphosphate <=> Dihydroxyacetone phosphate + Glyceraldehyde 3-phosphate  (cytosol)
   Genes: WP_008446732.1

8. Triose-phosphate isomerase (TPI), EC 5.3.1.1
   Dihydroxyacetone phosphate <=> Glyceraldehyde 3-phosphate  (cytosol)
   Genes: WP_008448381.1 or WP_019035700.1

9. Fructose-bisphosphatase (FBP), EC 3.1.3.11
   D-Fructose 1,6-bisphosphate + H2O => D-Fructose 6-phosphate + Phosphate  (cytosol)
   Genes: WP_019035779.1

10. Phosphofructokinase (PFK), EC 2.7.1.11
   ATP + D-Fructose 6-phosphate => ADP + D-Fructose 1,6-bisphosphate + H+  (cytosol)
   Genes: WP_008451419.1

11. Phosphofructokinase (ppi-dependent (PFK_ppi), EC 2.7.1.90
   D-Fructose 6-phosphate + Diphosphate => D-Fructose 1,6-bisphosphate + H+ + Phosphate  (cytosol)
   Genes: WP_019036414.1

12. Glucose-6-phosphate isomerase (PGI), EC 5.3.1.9
   D-Glucose 6-phosphate <=> D-Fructose 6-phosphate  (cytosol)
   Genes: WP_019036287.1

13. Glucose-1-phosphatase (G1PP), EC 3.1.3.10
   D-Glucose 1-phosphate + H2O => D-Glucose + Phosphate  (cytosol)
   Genes: WP_008448734.1

14. Hexokinase (D-glucose:ATP) (HEX1), EC 2.7.1.2
   ATP + D-Glucose => ADP + D-Glucose 6-phosphate + H+  (cytosol)
   Genes: WP_019036145.1

15. Glucose-6-phosphate phosphatase (G6PP), EC 3.1.3.9
   D-Glucose 6-phosphate + H2O => D-Glucose + Phosphate  (cytosol)
   Genes: WP_019036750.1

16. Glycogen phosphorylase (GLCP)
   Glycogen + Phosphate => D-Glucose 1-phosphate  (cytosol)
   Genes: WP_019035827.1 or WP_024992740.1

17. Glucose-1-phosphate adenylyltransferase (GLGC), EC 2.7.7.27
   ATP + D-Glucose 1-phosphate + H+ => ADPglucose + Diphosphate  (cytosol)

18. Glycogen synthase (ADPGlc) (GLCS1), EC 2.4.1.21
   ADPglucose => ADP + Glycogen + H+  (cytosol)
   Genes: WP_008451191.1 or WP_019036548.1

Genes: WP_008450344.1, WP_008446732.1, WP_019035779.1, WP_008448734.1, WP_019036750.1, WP_008450450.1, WP_019035827.1, WP_024992740.1, WP_008451191.1, WP_019036548.1, WP_019036145.1, WP_008451419.1, WP_019036414.1, WP_019036287.1, WP_008448381.1, WP_019035965.1, WP_024992648.1, WP_008447285.1, WP_008450246.1, WP_019035700.1